A KEGG organism pathway
Organism: Achromobacter sp. HNDS-1 (Prokaryotes > Bacteria > Betaproteobacteria > Achromobacter)
Projected from a reference pathway through KEGG orthologs, so not all of it need apply to this organism.
Only part of this genome's gene assignments is listed here.

Reaction sequence 1 (genes listed for only part of it)
1) Phosphoenolpyruvate + D-Erythrose 4-phosphate => 2-Dehydro-3-deoxy-D-arabino-heptonate 7-phosphate. Phosphoenolpyruvate + D-Erythrose 4-phosphate + H2O <=> 2-Dehydro-3-deoxy-D-arabino-heptonate 7-phosphate + Orthophosphate (R01826, EC 2.5.1.54). Catalysed by 3-deoxy-7-phosphoheptulonate synthase: aroG (ABFG95_23030).
2) 2-Dehydro-3-deoxy-D-arabino-heptonate 7-phosphate => 3-Dehydroquinate. 2-Dehydro-3-deoxy-D-arabino-heptonate 7-phosphate <=> 3-Dehydroquinate + Orthophosphate (R03083, EC 4.2.3.4). Catalysed by 3-dehydroquinate synthase: aroB (ABFG95_14250).
3) 3-Dehydroquinate <=> 3-Dehydroshikimate. 3-Dehydroquinate <=> 3-Dehydroshikimate + H2O (R03084, EC 4.2.1.10). Catalysed by 3-dehydroquinate dehydratase II: aroQ (ABFG95_17895).
4) 3-Dehydroshikimate <=> Shikimate. Shikimate + NADP+ <=> 3-Dehydroshikimate + NADPH + H+ (R02413, EC 1.1.1.25). Catalysed by shikimate dehydrogenase: aroE (ABFG95_17840).
5) Shikimate => Shikimate 3-phosphate. Reaction R02412.
6) Shikimate 3-phosphate <=> 5-O-(1-Carboxyvinyl)-3-phosphoshikimate. Phosphoenolpyruvate + Shikimate 3-phosphate <=> Orthophosphate + 5-O-(1-Carboxyvinyl)-3-phosphoshikimate (R03460, EC 2.5.1.19). Catalysed by 3-phosphoshikimate 1-carboxyvinyltransferase: aroA (ABFG95_22150).
7) 5-O-(1-Carboxyvinyl)-3-phosphoshikimate => Chorismate. 5-O-(1-Carboxyvinyl)-3-phosphoshikimate <=> Chorismate + Orthophosphate (R01714, EC 4.2.3.5). Catalysed by chorismate synthase: aroC (ABFG95_24370).

Reaction sequence 2 (genes listed for only part of it)
1) Chorismate => Anthranilate. Chorismate + Ammonia <=> Anthranilate + Pyruvate + H2O (R00985, EC 4.1.3.27). Catalysed by anthranilate synthase component I: trpE (ABFG95_16635). Alternatively: Chorismate + L-Glutamine <=> Anthranilate + Pyruvate + L-Glutamate (R00986, EC 4.1.3.27). Catalysed by anthranilate synthase component I: trpE.
2) Anthranilate <=> N-(5-Phospho-D-ribosyl)anthranilate. Reaction R01073.
3) N-(5-Phospho-D-ribosyl)anthranilate <=> 1-(2-Carboxyphenylamino)-1-deoxy-D-ribulose 5-phosphate. Reaction R03509.
4) 1-(2-Carboxyphenylamino)-1-deoxy-D-ribulose 5-phosphate <=> Indoleglycerol phosphate. 1-(2-Carboxyphenylamino)-1-deoxy-D-ribulose 5-phosphate <=> Indoleglycerol phosphate + CO2 + H2O (R03508, EC 4.1.1.48). Catalysed by indole-3-glycerol phosphate synthase: trpC (ABFG95_16620).
5) Indoleglycerol phosphate <=> L-Tryptophan. L-Serine + Indoleglycerol phosphate <=> L-Tryptophan + D-Glyceraldehyde 3-phosphate + H2O (R02722, EC 4.2.1.20). Catalysed by tryptophan synthase alpha chain: trpA (ABFG95_02705), trpA (ABFG95_21310); tryptophan synthase beta chain: trpB (ABFG95_02710).

Reaction sequence 3
1) Chorismate <=> Prephenate (R01715, EC 5.4.99.5). Catalysed by chorismate mutase / prephenate dehydratase: pheA (ABFG95_22135).
2) Prephenate => Phenylpyruvate. Prephenate <=> Phenylpyruvate + H2O + CO2 (R01373, EC 4.2.1.51). Catalysed by chorismate mutase / prephenate dehydratase: pheA.
3) Phenylpyruvate <=> L-Phenylalanine. L-Phenylalanine + 2-Oxoglutarate <=> Phenylpyruvate + L-Glutamate (R00694, EC 2.6.1.9). Catalysed by histidinol-phosphate aminotransferase: hisC (ABFG95_15815), hisC (ABFG95_22140), hisC (ABFG95_24105).

Further reactions
  3-(4-Hydroxyphenyl)pyruvate <=> L-Tyrosine. L-Tyrosine + 2-Oxoglutarate <=> 3-(4-Hydroxyphenyl)pyruvate + L-Glutamate (R00734, EC 2.6.1.9). Catalysed by histidinol-phosphate aminotransferase: hisC.
  L-Arogenate => L-Phenylalanine. L-Arogenate <=> L-Phenylalanine + H2O + CO2 (R00691, EC 4.2.1.51). Catalysed by chorismate mutase / prephenate dehydratase: pheA.
  Indoleglycerol phosphate <=> Indole. Indoleglycerol phosphate <=> Indole + D-Glyceraldehyde 3-phosphate (R02340, EC 4.2.1.20). Catalysed by tryptophan synthase alpha chain: trpA; tryptophan synthase beta chain: trpB.
  Indole => L-Tryptophan. L-Serine + Indole <=> L-Tryptophan + H2O (R00674, EC 4.2.1.20). Catalysed by tryptophan synthase alpha chain: trpA; tryptophan synthase beta chain: trpB.

The pathway described above: Phenylalanine, tyrosine and tryptophan biosynthesis - Achromobacter sp. HNDS-1
KEGG pathway achh00400
Class: Metabolism > Amino acid metabolism

Modules complete in this genome
  Shikimate pathway, phosphoenolpyruvate + erythrose-4P => chorismate (M00022)
  Tryptophan biosynthesis, chorismate => tryptophan (M00023)
  Phenylalanine biosynthesis, chorismate => phenylpyruvate => phenylalanine (M00024)
  Tyrosine biosynthesis, chorismate => HPP => tyrosine (M00025)
